One subsystem of Bifidobacterium longum NCC2705 (ModelSEED/ProjectNotebooks), a genome-scale metabolic model of Bifidobacterium longum NCC2705: 13 reactions and 12 genes.
The model file names no subsystems; reactions are grouped by the subsystem or pathway that their identifiers have in BiGG, VMH, KEGG or MetaCyc, so a group may be only a fragment of its pathway.

- Nicotinamide + H2O → NH3 + Niacin in the cytosol. Nicotinamide amidohydrolase (EC 3.5.1.19, 3.5.1.4), encoded by peg_841.
- Nicotinate ribonucleotide + PPi ⇌ H+ + PRPP + Niacin in the cytosol. Nicotinate D-ribonucleotide:pyrophosphate phosphoribosyltransferase (EC 2.4.2.11), encoded by peg_260.
- Quinolinate + 2 H+ + PRPP → Nicotinate ribonucleotide + CO2 + PPi in the cytosol. Nicotinate-nucleotide:pyrophosphate phosphoribosyltransferase (EC 2.4.2.19), encoded by peg_1308.
- H2O + Nicotinate ribonucleotide → Nicotinate D-ribonucleoside + H+ + Phosphate in the cytosol. Nicotinate D-ribonucleotide phosphohydrolase (EC 3.1.3.5), encoded by peg_15.
- ATP + Nicotinate ribonucleotide ⇌ Deamido-NAD + PPi in the cytosol. ATP:nicotinamide-nucleotide adenylyltransferase (EC 2.7.7.1, 2.7.7.18), encoded by peg_968.
- NH3 + Deamido-NAD + ATP → NAD + AMP + PPi in the cytosol. Deamino-NAD+:ammonia ligase (AMP-forming) (EC 6.3.1.5, 6.3.5.1), encoded by peg_896.
- L-Glutamine + Deamido-NAD + ATP + H2O → NAD + AMP + PPi + L-Glutamate in the cytosol. Deamido-NAD+:L-glutamine amido-ligase (AMP-forming) (EC 6.3.5.1), encoded by peg_896.
- O2 + L-Aspartate → Iminoaspartate + H+ + H2O2 in the cytosol. L-aspartate oxidase (EC 1.4.3.16), encoded by peg_1307.
- Iminoaspartate + Glycerone-phosphate → Quinolinate + 2 H2O + H+ + Phosphate in the cytosol. quinolinate synthase (EC 2.5.1.72), encoded by peg_1306.
- Nicotinamide ribonucleotide + H2O → N-Ribosylnicotinamide + H+ + Phosphate in the cytosol. Nicotinamide ribonucleotide phosphohydrolase (EC 3.1.3.5), encoded by peg_15.
- Nicotinamide ribonucleotide + ATP ⇌ NAD + PPi in the cytosol. ATP:nicotinamide-nucleotide adenylyltransferase (EC 2.7.7.1, 2.7.7.18), encoded by peg_968.
- NAD + ATP ⇌ NADP + ADP in the cytosol. ATP:NAD+ 2'-phosphotransferase (EC 2.7.1.23), encoded by peg_981.
- NAD + NADPH ⇌ NADH + NADP in the cytosol. NADPH:NAD+ oxidoreductase (B-specific) (EC 1.6.1.1, 1.6.1.2, 1.6.1.3), encoded by peg_1805 and peg_800 and peg_801.

Genes: peg_841, peg_1307, peg_1306, peg_260, peg_15, peg_1308, peg_968, peg_896, peg_981, peg_1805, peg_800, peg_801

Subsystem: Nicotinate and nicotinamide metabolism